Caulo (uditakankananonononono/mega27-02-virtual-cell): Tyrosine, Tryptophan, and Phenylalanine Metabolism
Organism: an organism or community that the file does not name
22 reactions and 25 genes.
The model file names no subsystems; reactions are grouped by the subsystem or pathway that their identifiers have in BiGG, VMH, KEGG or MetaCyc, so a group may be only a fragment of its pathway.

reaction | equation | compartment | EC | gene rule | PMID
Aldehyde dehydrogenase  indole 3 acetaldehyde  NADP | H2O + Indole 3 acetaldehyde + NADP+ → 2 H+ + Indole 3 acetate + NADPH | cytosol | 1.2.1.5 | CCNA_03695 | -
Amidase | H2O + 2 Phenylacetamide → Ammonium + Phenylacetic acid | cytosol | 3.5.1.11, 3.5.1.4 | CCNA_01906 | -
3-deoxy-D-arabino-heptulosonate 7-phosphate synthetase | D-Erythrose 4-phosphate + H2O + Phosphoenolpyruvate → 2-Dehydro-3-deoxy-D-arabino-heptonate 7-phosphate + Phosphate | cytosol | 2.5.1.54 | CCNA_01463 or CCNA_02385 | -
3-dehydroquinate synthase | 2-Dehydro-3-deoxy-D-arabino-heptonate 7-phosphate → 3-Dehydroquinate + Phosphate | cytosol | 4.2.3.4 | CCNA_03104 | -
3-dehydroquinate dehydratase, irreversible | 3-Dehydroquinate → 3-Dehydroshikimate + H2O | cytosol | 4.2.1.10 | CCNA_00922 or CCNA_01959 | -
Shikimate dehydrogenase | 3-Dehydroshikimate + H+ + NADPH ⇌ NADP+ + Shikimate | cytosol | 1.1.1.25, 1.1.1.282 | CCNA_00003 | -
Shikimate kinase | ATP + Shikimate → ADP + H+ + Shikimate 5-phosphate | cytosol | 2.7.1.71 | CCNA_03103 | -
3-phosphoshikimate 1-carboxyvinyltransferase | Phosphoenolpyruvate + Shikimate 5-phosphate ⇌ 5-O-(1-Carboxyvinyl)-3-phosphoshikimate + Phosphate | cytosol | 2.5.1.19 | CCNA_03704 | -
Chorismate synthase | 5-O-(1-Carboxyvinyl)-3-phosphoshikimate → Chorismate + Phosphate | cytosol | 4.2.3.5 | CCNA_03256 | -
Anthranilate synthase | Chorismate + L-Glutamine → Anthranilate + L-Glutamate + H+ + Pyruvate | cytosol | 4.1.3.27 | CCNA_01974 or (CCNA_01972 and CCNA_01974) | -
Anthranilate phosphoribosyltransferase | Anthranilate + 5-Phospho-alpha-D-ribose 1-diphosphate → Diphosphate + N-(5-Phospho-D-ribosyl)anthranilate | cytosol | 2.4.2.18 | CCNA_01974 or CCNA_01975 | -
Phosphoribosylanthranilate isomerase (irreversible) | N-(5-Phospho-D-ribosyl)anthranilate → 1-(2-Carboxyphenylamino)-1-deoxy-D-ribulose 5-phosphate | cytosol | 5.3.1.24 | CCNA_03659 | -
Indole-3-glycerol-phosphate synthase | 1-(2-Carboxyphenylamino)-1-deoxy-D-ribulose 5-phosphate + H+ → C'-(3-Indolyl)-glycerol 3-phosphate + CO2 + H2O | cytosol | 4.1.1.48 | CCNA_01976 | -
Tryptophan synthase (indoleglycerol phosphate) | C'-(3-Indolyl)-glycerol 3-phosphate + L-Serine → Glyceraldehyde 3-phosphate + H2O + L-Tryptophan | cytosol | 4.2.1.20 | CCNA_03658 | -
Tryptophan synthase (indoleglycerol phosphate) | C'-(3-Indolyl)-glycerol 3-phosphate → Glyceraldehyde 3-phosphate + Indole | cytosol | 4.1.2.8, 4.2.1.20 | CCNA_03657 and CCNA_03658 | -
Tryptophan synthase (indole) | Indole + L-Serine → H2O + L-Tryptophan | cytosol | 4.2.1.122, 4.2.1.20 | CCNA_03657 and CCNA_03658 | -
Phenylalanine transaminase | 2-Oxoglutarate + L-Phenylalanine ⇌ L-Glutamate + Phenylpyruvate | cytosol | 2.6.1.1, 2.6.1.5, 2.6.1.57, 2.6.1.9 | CCNA_00775 or CCNA_01603 or CCNA_02306 or CCNA_02539 or CCNA_02617 | -
Tyrosine transaminase | 2-Oxoglutarate + L-Tyrosine ⇌ 3-(4-Hydroxyphenyl)pyruvate + L-Glutamate | cytosol | 2.6.1.1, 2.6.1.5, 2.6.1.57, 2.6.1.9 | CCNA_00775 or CCNA_01603 or CCNA_02306 or CCNA_02539 or CCNA_02617 | -
Tyrosine transaminase  irreversible | 3-(4-Hydroxyphenyl)pyruvate + L-Glutamate → 2-Oxoglutarate + L-Tyrosine | cytosol | 2.6.1.1, 2.6.1.5, 2.6.1.57, 2.6.1.9 | CCNA_01603 | -
Chorismate mutase | Chorismate → Prephenate | cytosol | 5.4.99.5 | CCNA_03028 | -
Prephenate dehydrogenase | NAD+ + Prephenate → 3-(4-Hydroxyphenyl)pyruvate + CO2 + NADH | cytosol | 1.3.1.12 | CCNA_02307 or CCNA_03704 | -
Prephenate dehydratase | H+ + Prephenate → CO2 + H2O + Phenylpyruvate | cytosol | 4.2.1.51, 4.2.1.91 | CCNA_03028 | -

Genes: CCNA_03695, CCNA_01906, CCNA_01974, CCNA_01975, CCNA_01972, CCNA_03028, CCNA_03256, CCNA_01463, CCNA_02385, CCNA_03104, CCNA_00922, CCNA_01959, CCNA_01976, CCNA_00775, CCNA_01603, CCNA_02306, CCNA_02539, CCNA_02617, CCNA_02307, CCNA_03704, CCNA_03659, CCNA_00003, CCNA_03103, CCNA_03658, CCNA_03657